Cardiolipin Biosynthesis CL(18:1(11Z)/18:1(11Z)/18:1(9Z)/16:1(9Z)) (SMP0070443, PW071459)

Organism: Mus musculus
Category: Metabolite Pathway / Metabolic
Propagated by homology from SMP0028547

Description
Cardiolipin (CL) is an important component of the inner mitochondrial membrane where it constitutes about 20% of the total lipid composition. It is essential for the optimal function of numerous enzymes that are involved in mitochondrial energy metabolism (Wikipedia). Cardiolipin biosynthesis occurs mainly in the mitochondria, but there also exists an alternative synthesis route for CDP-diacylglycerol that takes place in the endoplasmic reticulum. This second route may supplement this pathway. All membrane-localized enzymes are coloured dark green in the image. First, dihydroxyacetone phosphate (or glycerone phosphate) from glycolysis is used by the cytosolic enzyme glycerol-3-phosphate dehydrogenase [NAD(+)] to synthesize sn-glycerol 3-phosphate. Second, the mitochondrial outer membrane enzyme glycerol-3-phosphate acyltransferase esterifies an acyl-group to the sn-1 position of sn-glycerol 3-phosphate to form 1-acyl-sn-glycerol 3-phosphate (lysophosphatidic acid or LPA). Third, the enzyme 1-acyl-sn-glycerol-3-phosphate acyltransferase converts LPA into phosphatidic acid (PA or 1,2-diacyl-sn-glycerol 3-phosphate) by esterifying an acyl-group to the sn-2 position of the glycerol backbone. PA is then transferred to the inner mitochondrial membrane to continue cardiolipin synthesis. Fourth, magnesium-dependent phosphatidate cytidylyltransferase catalyzes the conversion of PA into CDP-diacylglycerol. Fifth, CDP-diacylglycerol--glycerol-3-phosphate 3-phosphatidyltransferase synthesizes phosphatidylglycerophosphate (PGP). Sixth, phosphatidylglycerophosphatase and protein-tyrosine phosphatase dephosphorylates PGP to form phosphatidylglycerol (PG). Last, cardiolipin synthase catalyzes the synthesis of cardiolipin by transferring a phosphatidyl group from a second CDP-diacylglycerol to PG. It requires a divalent metal cation cofactor.

Steps
1. NADH + Dihydroxyacetone phosphate + Hydrogen Ion => NAD + Glycerol 3-phosphate; catalyst: Glycerol-3-phosphate dehydrogenase [NAD(+)], cytoplasmic (Gpd1)
2. Glycerol 3-phosphate + cis-Vaccenoyl-CoA => Coenzyme A + LPA(18:1(11Z)/0:0); catalyst: Glycerol-3-phosphate acyltransferase 1, mitochondrial (Gpam)
3. LPA(18:1(11Z)/0:0) + cis-Vaccenoyl-CoA => Coenzyme A + PA(18:1(11Z)/18:1(11Z)); catalyst: 1-acyl-sn-glycerol-3-phosphate acyltransferase epsilon (Agpat5)
4. Transport: PA(18:1(11Z)/18:1(11Z)) [Mitochondrial Outer Membrane] => PA(18:1(11Z)/18:1(11Z)) [Mitochondrial Inner Membrane]
5. Cytidine triphosphate + PA(18:1(11Z)/18:1(11Z)) => Pyrophosphate + CDP-DG(18:1(11Z)/18:1(11Z)); catalyst: Phosphatidate cytidylyltransferase 2 (Cds2); EC 2.7.7.41
6. CDP-DG(18:1(11Z)/18:1(11Z)) + Glycerol 3-phosphate => Cytidine monophosphate + PGP(18:1(11Z)/18:1(11Z)); catalyst: CDP-diacylglycerol--glycerol-3-phosphate 3-phosphatidyltransferase, mitochondrial (Pgs1); EC 2.7.8.5
7. Water + PGP(18:1(11Z)/18:1(11Z)) => Phosphate + PG(18:1(11Z)/18:1(11Z)); catalyst: Phosphatidylglycerophosphatase and protein-tyrosine phosphatase 1 (Ptpmt1)
8. CDP-DG(18:1(9Z)/16:1(9Z)) + PG(18:1(11Z)/18:1(11Z)) => Cytidine monophosphate + CL(18:1(11Z)/18:1(11Z)/18:1(9Z)/16:1(9Z)); catalyst: Cardiolipin synthase (CMP-forming) (Crls1)

Linked pathways
Glycolysis via Dihydroxyacetone phosphate

Proteins
Glycerol-3-phosphate acyltransferase 1, mitochondrial (Gpam, Q61586); Phosphatidylglycerophosphatase and protein-tyrosine phosphatase 1 (Ptpmt1, Q66GT5); CDP-diacylglycerol--glycerol-3-phosphate 3-phosphatidyltransferase, mitochondrial (Pgs1, Q8BHF7); Phosphatidate cytidylyltransferase 2 (Cds2, Q99L43); 1-acyl-sn-glycerol-3-phosphate acyltransferase epsilon (Agpat5, Q9D1E8); Cardiolipin synthase (CMP-forming) (Crls1, Q80ZM8); Glycerol-3-phosphate dehydrogenase [NAD(+)], cytoplasmic (Gpd1, P13707)

Metabolites
CDP-DG(18:1(11Z)/18:1(11Z)); CDP-DG(18:1(9Z)/16:1(9Z)); CL(18:1(11Z)/18:1(11Z)/18:1(9Z)/16:1(9Z)); Coenzyme A; Cytidine monophosphate; Cytidine triphosphate; Dihydroxyacetone phosphate; Glycerol 3-phosphate; Hydrogen Ion; LPA(18:1(11Z)/0:0); NAD; NADH; PA(18:1(11Z)/18:1(11Z)); PG(18:1(11Z)/18:1(11Z)); PGP(18:1(11Z)/18:1(11Z)); Phosphate; Pyrophosphate; Water; cis-Vaccenoyl-CoA

References
PMID 22409430